Histidine metabolism in Staphylococcus aureus M0946
Subsystem of AGORA2 Staphylococcus aureus M0946, a genome-scale metabolic model of Staphylococcus aureus M0946, version 2.01. It holds 17 reactions and 16 genes.

- ATP + 5-Phospho-alpha-D-ribose 1-diphosphate → Diphosphate + 1-(5-Phosphoribosyl)-ATP in the cytosol. ATP phosphoribosyltransferase (EC 2.4.2.17), encoded by 1169255.3.543_2.peg.
- H2O + 1-(5-Phosphoribosyl)-ATP → H+ + Diphosphate + 1-(5-Phosphoribosyl)-AMP in the cytosol. phosphoribosyl-ATP pyrophosphatase (EC 3.6.1.31), encoded by 1169255.3.551_5_4.peg.
- H2O + 1-(5-Phosphoribosyl)-AMP → 1-(5-Phosphoribosyl)-5-[(5-phosphoribosylamino)methylideneamino]imidazole-4-carboxamide in the cytosol. phosphoribosyl-AMP cyclohydrolase (EC 3.5.4.19), encoded by 1169255.3.551_5_4.peg.
- 1-(5-Phosphoribosyl)-5-[(5-phosphoribosylamino)methylideneamino]imidazole-4-carboxamide ⇌ 5-[(5-phospho-1-deoxyribulos-1-ylamino)methylideneamino]-1-(5-phosphoribosyl)imidazole-4-carboxamide in the cytosol. 1-(5-phosphoribosyl)-5-[(5-phosphoribosylamino)methylideneamino)imidazole-4-carboxamide isomerase (EC 5.3.1.16), encoded by 1169255.3.549_6.peg.
- L-glutamine + 5-[(5-phospho-1-deoxyribulos-1-ylamino)methylideneamino]-1-(5-phosphoribosyl)imidazole-4-carboxamide → 5-Amino-1-(5-Phospho-D-ribosyl)imidazole-4-carboxamide + D-erythro-1-(Imidazol-4-yl)glycerol 3-phosphate + L-glutamate + H+ in the cytosol. Imidazole-glycerol-3-phosphate synthase (EC 2.4.2.-), encoded by 1169255.3.548_7.peg.
- D-erythro-1-(Imidazol-4-yl)glycerol 3-phosphate → H2O + 3-(Imidazol-4-yl)-2-oxopropyl phosphate in the cytosol. imidazoleglycerol-phosphate dehydratase (EC 4.2.1.19), encoded by 1169255.3.547_8.peg.
- 2-Oxoglutarate + L-Histidinol phosphate ⇌ L-glutamate + 3-(Imidazol-4-yl)-2-oxopropyl phosphate in the cytosol. Histidinol-phosphate aminotransferase (EC 2.6.1.9), encoded by WUK_RS07160 and WUK_RS16975.
- H2O + L-Histidinol phosphate → L-Histidinol + phosphate in the cytosol. histidinol-phosphatase (EC 3.1.3.15), no gene assigned.
- H2O + L-Histidinol + 2 NAD+ → 3 H+ + L-histidine + 2 NADH in the cytosol. histidinol dehydrogenase (EC 1.1.1.23), encoded by 1169255.3.545_15.peg.
- L-histidine → Ammonium + Urocanate in the cytosol. Histidase (EC 4.3.1.3), encoded by WUK_RS06935.
- H2O + Urocanate → 4-Imidazolone-5-propanoate in the cytosol. Urocanase (EC 4.2.1.49), encoded by WUK_RS08800.
- 4-Imidazolone-5-propanoate + H2O → N-Formimidoyl-L-glutamate + H+ in the cytosol. Imidazolonepropionase (EC 3.5.2.7), encoded by WUK_RS08805.
- N-Formimidoyl-L-glutamate + H2O + H+ → Formamide + L-glutamate in the cytosol. formimidoylglutamase (EC 3.5.3.8), encoded by WUK_RS08785.
- L-Histidinol + NAD+ ⇌ H+ + L-Histidinal + NADH in the cytosol. L-histidinol:NAD+ oxidoreductase, encoded by WUK_RS07155.
- H2O + L-Histidinal + NAD+ → 2 H+ + L-histidine + NADH in the cytosol. L-histidinal:NAD+ oxidoreductase, encoded by WUK_RS07155.
- H2O + imidazole-4-acetaldehyde + NAD+ → 2 H+ + imidazol-4-ylacetate + NADH in the cytosol. Imidazole Acetaldeyde Dehydrogenase (EC 1.2.1.3), encoded by WUK_RS10825 or WUK_RS09825.
- H2O + Indole-3-acetamide → indole-3-acetate + Ammonium in the cytosol. iad[c] amidohydrolase (EC 3.5.1.4), encoded by WUK_RS10280.

Genes: 1169255.3.543_2.peg, WUK_RS08785, WUK_RS06935, 1169255.3.545_15.peg, WUK_RS07155, WUK_RS07160, WUK_RS16975, 1169255.3.548_7.peg, 1169255.3.547_8.peg, WUK_RS10825, WUK_RS09825, WUK_RS10280, WUK_RS08805, 1169255.3.551_5_4.peg, 1169255.3.549_6.peg, WUK_RS08800